One subsystem of AGORA2 Staphylococcus aureus M0493, a genome-scale metabolic model of Staphylococcus aureus M0493, version 2.01: 10 reactions and 9 genes.

1. 5aizc decarboxylase, EC 4.1.1.21
   5-amino-1-(5-phospho-D-ribosyl)imidazole-4-carboxylate + H+ → 5-amino-1-(5-phospho-D-ribosyl)imidazole + CO2  (cytosol)
   Genes: (B966_RS13315 and B966_RS13310) or B966_RS13315 or B966_RS13310

2. adenosine hydrolase, EC 3.2.2.8
   Adenosine + H2O → Adenine + D-ribose  (cytosol)
   Genes: B966_RS09340

3. Purine-Nucleoside Phosphorylase (Deoxyadenosine), EC 2.4.2.1
   2-deoxyadenosine + phosphate ⇌ 2-Deoxy-D-ribose 1-phosphate + Adenine  (cytosol)
   Genes: B966_RS08815 or B966_RS05375

4. Purine-Nucleoside Phosphorylase (Deoxyguanosine), EC 2.4.2.1, 2.4.2.4
   Deoxyguanosine + phosphate ⇌ 2-Deoxy-D-ribose 1-phosphate + Guanine  (cytosol)
   Genes: B966_RS08815 or B966_RS05375

5. Purine-Nucleoside Phosphorylase (Deoxyinosine), EC 2.4.2.1, 2.4.2.4
   Deoxyinosine + phosphate ⇌ 2-Deoxy-D-ribose 1-phosphate + Hypoxanthine  (cytosol)
   Genes: B966_RS05375 or B966_RS08815

6. Purine-Nucleoside Phosphorylase (Inosine), EC 2.4.2.1, 2.4.2.15
   Inosine + phosphate ⇌ Hypoxanthine + alpha-D-Ribose 1-phosphate  (cytosol)
   Genes: B966_RS08815 or B966_RS05375

7. Purine-Nucleoside Phosphorylase (Guanosine), EC 2.4.2.1, 2.4.2.15
   Guanosine + phosphate ⇌ Guanine + alpha-D-Ribose 1-phosphate  (cytosol)
   Genes: B966_RS05375 or B966_RS08815

8. 5-Nucleotidase (IMP), EC 3.1.3.5, 3.1.3.99
   H2O + IMP → Inosine + phosphate  (cytosol)
   Genes: B966_RS08335

9. xanthine phosphoribosyltransferase, EC 2.4.2.22, 2.4.2.8
   5-Phospho-alpha-D-ribose 1-diphosphate + Xanthine → Diphosphate + Xanthosine 5-phosphate  (cytosol)
   Genes: 1224933.3.1210.peg

10. Xanthine phosphoribosyltransferase, reversible, EC 2.4.2.22, 2.4.2.8
   Diphosphate + Xanthosine 5-phosphate ⇌ 5-Phospho-alpha-D-ribose 1-diphosphate + Xanthine  (cytosol)
   Genes: B966_RS10540 or B966_RS10035

Genes: B966_RS13315, B966_RS13310, B966_RS09340, B966_RS08335, B966_RS08815, B966_RS05375, 1224933.3.1210.peg, B966_RS10540, B966_RS10035

Subsystem: Purine catabolism